One subsystem of EMBL GEMs Halomonas campaniensis LS21, a genome-scale metabolic model of Halomonas campaniensis LS21: 4 reactions and 1 gene.
The model file names no subsystems; reactions are grouped by the subsystem or pathway that their identifiers have in BiGG, VMH, KEGG or MetaCyc, so a group may be only a fragment of its pathway.

reaction | equation | compartment | EC | gene rule | PMID
Benzoylsuccinyl-CoA thiolase | CoA + 4 H+ + O-Succinylbenzoyl-CoA ⇌ Succinyl-CoA + Benzoyl-CoA | cytosol | - | - | -
Succinyl:benzoate CoA transferase | 4 H+ + Succinyl-CoA + Benzoate ⇌ Succinate + Benzoyl-CoA | cytosol | - | - | -
Benzaldehyde dehydrogenase | H2O + NAD+ + Benzaldehyde → 2 H+ + NADH + Benzoate | cytosol | 1.2.1.29 | WP_038479074.1 | -
VNDH 2 | H2O + NAD+ + 4-Hydroxybenzaldehyde → 4-Hydroxybenzoate + 2 H+ + NADH | cytosol | 1.2.1.64 | WP_038479074.1 | -

Subsystem: Aromatic Compound degradation